One subsystem of Path2Models BMID000000140707, a genome-scale metabolic model of Pyrococcus yayanosii (strain CH1 / JCM 16557): 1 reaction and 1 gene.
The model assigns no subsystems; reactions are grouped by the KEGG pathway of their KEGG reaction, so a group may be only a fragment of its pathway. Arrows are two-way because the pipeline did not curate directions.

- H2O + UDP-D-glucose(2-) + 2 NAD(+) <-> 3 H(+) + 2 NADH(2-) + UDP-alpha-D-glucuronate(3-) in the intracellular. UDP-glucose:NAD+ 6-oxidoreductase (EC 1.1.1.22), encoded by PYCH_RS08650. KEGG R00286.

Subsystem: Ascorbate and aldarate metabolism